AGORA 1.03 Bacteroides sp. 3_1_33FAA: Vitamin B12 metabolism
Organism: Bacteroides sp. 3_1_33FAA
31 reactions and 16 genes.

reaction | equation | compartment | EC | gene rule | PMID
CBIAT: Cobinamide adenyltransferase | ATP + Cobinamide + H+ <-> Adenosyl cobinamide + triphosphate(5-) | cytosol | 2.5.1.17 | 457391.3.peg.2670 or 457391.3.peg.4463 | -
ADOCBIK: Adenosyl cobinamide kinase | Adenosyl cobinamide + ATP -> Adenosyl cobinamide phosphate + ADP + H+ | cytosol | 2.7.1.156 | 457391.3.peg.2930 | -
ACBIPGT: Adenosyl cobinamide phosphate guanyltransferase | Adenosyl cobinamide phosphate + GTP + H+ -> Adenosine-GDP-cobinamide + Diphosphate | cytosol | 2.7.7.62 | 457391.3.peg.2930 | -
ADOCBLS: Adenosylcobalamin 5-phosphate synthase | Adenosine-GDP-cobinamide + N1-(alpha-D-ribosyl)-5,6-dimethylbenzimidazole -> Adenosylcobalamin + GMP + H+ | cytosol | 2.7.8.26 | 457391.3.peg.2932 | -
CBLAT: cob(I)alamin adenosyltransferase | ATP + Cob(I)alamin + H+ <-> Adenosylcobalamin + triphosphate(5-) | cytosol | 2.5.1.17 | 457391.3.peg.2670 or 457391.3.peg.4463 | -
ADOCBIK2: Adenosyl cobinamide kinase (GTP) | Adenosyl cobinamide + GTP -> Adenosyl cobinamide phosphate + GDP + H+ | cytosol | - | 457391.3.peg.2930 | -
PC17M: precorrin-3B C17-methyltransferase | S-Adenosyl-L-methionine + Precorrin 3B -> S-Adenosyl-L-homocysteine + 3 H+ + Precorrin 4 | cytosol | 2.1.1.131 | 457391.3.peg.4304 | -
PC11M: precorrin-4 C11-methyltransferase | S-Adenosyl-L-methionine + Precorrin 4 -> S-Adenosyl-L-homocysteine + H+ + Precorrin 5 | cytosol | 2.1.1.133 | 457391.3.peg.4302 | -
PC6AR: precorrin-6A reductase | H+ + NADPH + Precorrin 6A -> NADP+ + Precorrin 6B | cytosol | 1.3.1.54 | 457391.3.peg.4301 | -
PC6YM: precorrin-6Y C5,15-methyltransferase (decarboxylating) | 2 S-Adenosyl-L-methionine + Precorrin 6B -> 2 S-Adenosyl-L-homocysteine + CO2 + 2 H+ + Precorrin 8 | cytosol | 2.1.1.132 | 457391.3.peg.4303 or 457391.3.peg.4303 | -
PC8XM: precorrin-8X methylmutase | H+ + Precorrin 8 -> Hydrogenobyrinate | cytosol | 5.4.99.61 | 457391.3.peg.4304 | -
R05224: Hydrogenobyrinate  <=> Hydrogenobyrinate a,c diamide | 2 ATP + 2 L-glutamine + H2O + Hydrogenobyrinate -> 2 ADP + 2 L-glutamate(1-) + H+ + Hydrogenobyrinate a,c diamide + Diphosphate | cytosol | - | 457391.3.peg.2671 | -
RZ5PP: alpha-ribazole 5-phosphate phosphatase | N1-(5-Phospho-alpha-D-ribosyl)-5,6-dimethylbenzimidazole + H2O -> phosphate + N1-(alpha-D-ribosyl)-5,6-dimethylbenzimidazole | cytosol | 3.1.3.73 | 457391.3.peg.2933 or 457391.3.peg.3924 | -
THRPD: threonine-phosphate decarboxylase | H+ + L-Threonine O-3-phosphate -> D-1-Aminopropan-2-ol O-phosphate + CO2 | cytosol | - | 457391.3.peg.2668 | -
ADCPS2: adenosylcobinamide-phosphate synthase | adenosyl-cobyric acid + D-1-Aminopropan-2-ol O-phosphate + ATP -> Adenosyl cobinamide phosphate + ADP + H+ + phosphate | cytosol | 6.3.1.10 | 457391.3.peg.2667 | -
UPP3MT: uroporphyrinogen methyltransferase | 2 S-Adenosyl-L-methionine + Uroporphyrinogen III -> 2 S-Adenosyl-L-homocysteine + dihydrosirohydrochlorin + H+ | cytosol | 2.1.1.107 | - | -
PC20M: precorrin-2 C20-methyltransferase | S-Adenosyl-L-methionine + dihydrosirohydrochlorin -> S-Adenosyl-L-homocysteine + H+ + Precorrin 3 A | cytosol | 2.1.1.130 | 457391.3.peg.4297 | -
SHCHD2: sirohydrochlorin dehydrogenase (NAD) | dihydrosirohydrochlorin + NAD+ -> H+ + NADH + sirohydrochlorin | cytosol | 1.3.1.76 | - | -
SHCHCC2: sirohydrochlorin cobaltochelatase, irreversible | Co2+ + sirohydrochlorin -> cobalt-precorrin 2 + H+ | cytosol | - | 457391.3.peg.2676 | -
CPC2MT: precorrin-2 C20-methyltransferase | S-Adenosyl-L-methionine + cobalt-precorrin 2 -> S-Adenosyl-L-homocysteine + cobalt-precorrin 3 + H+ | cytosol | 2.1.1.151 | 457391.3.peg.4297 | -
CPC3MT: precorrin-3B C17-methyltransferase | S-Adenosyl-L-methionine + cobalt-precorrin 3 -> S-Adenosyl-L-homocysteine + cobalt-precorrin 4 | cytosol | 2.1.1.131 | 457391.3.peg.4304 | -
CPC4MT: precorrin-4 C11-methyltransferase | S-Adenosyl-L-methionine + cobalt-precorrin 4 -> S-Adenosyl-L-homocysteine + cobalt-precorrin 5 + H+ | cytosol | 2.1.1.133 | 457391.3.peg.4302 | -
CPC5MT: precorrin-5 C1-methyltransferase | S-Adenosyl-L-methionine + cobalt-precorrin 5 + H2O -> acetaldehyde + S-Adenosyl-L-homocysteine + cobalt-precorrin 6 + H+ | cytosol | 2.1.1.- | 457391.3.peg.4301 | -
CPC6R: precorrin-6A reductase | cobalt-precorrin 6 + H+ + NADPH -> cobalt-dihydro-precorrin 6 + NADP+ | cytosol | 1.3.1.54 | 457391.3.peg.4301 | -
CPC6MT: precorrin-6Y C5,15-methyltransferase (decarboxylating) | 2 S-Adenosyl-L-methionine + cobalt-dihydro-precorrin 6 -> 2 S-Adenosyl-L-homocysteine + CO2 + cobalt-precorrin 8 + H+ | cytosol | 2.1.1.132 | 457391.3.peg.4303 | -
CPC8MM: precorrin-8X methylmutase | cobalt-precorrin 8 <-> Cobyrinate | cytosol | 5.4.99.60 | 457391.3.peg.4304 | -
CYRDAS: Cob(II)yrinate a,c-diamide synthase (glutamine-hydrolysing) | 2 ATP + Cobyrinate + 2 L-glutamine + H2O -> 2 ADP + Cob(II)yrinate a,c diamide + 2 L-glutamate(1-) + H+ + Diphosphate | cytosol | - | 457391.3.peg.2671 | -
CYRDAR: cob(II)yrinic acid a,c-diamide reductase | 2 Cob(II)yrinate a,c diamide + NADH -> 2 Cob(I)yrinate a,c diamide + H+ + NAD+ | cytosol | - | 457391.3.peg.2671 | -
CYRDAAT: cob(I)yrinic acid a,c-diamide adenosyltransferase | ATP + Cob(I)yrinate a,c diamide + H+ -> Adenosyl cobyrinate diamide + triphosphate(5-) | cytosol | 2.5.1.17 | 457391.3.peg.2670 or 457391.3.peg.4463 | -
ADCYRS: adenosylcobyric acid synthase (glutamine-hydrolysing) | Adenosyl cobyrinate diamide + 4 ATP + 4 L-glutamine + 4 H2O -> adenosyl-cobyric acid + 4 ADP + 4 L-glutamate(1-) + 4 H+ + 4 phosphate | cytosol | 6.3.5.10 | 457391.3.peg.2669 | -
ADCPS1: adenosylcobinamide-phosphate synthase | adenosyl-cobyric acid + 1-Aminopropan-2-ol + ATP -> Adenosyl cobinamide + ADP + H+ + phosphate | cytosol | 6.3.1.10 | 457391.3.peg.2667 | -

Genes: 457391.3.peg.2930, 457391.3.peg.2667, 457391.3.peg.2669, 457391.3.peg.2932, 457391.3.peg.2670, 457391.3.peg.4463, 457391.3.peg.4297, 457391.3.peg.4304, 457391.3.peg.4302, 457391.3.peg.4301, 457391.3.peg.4303, 457391.3.peg.2671, 457391.3.peg.2933, 457391.3.peg.3924, 457391.3.peg.2676, 457391.3.peg.2668